Anaplerotic Reactions in Actinomyces turicensis ACS 279 V Col4
Subsystem of EMBL GEMs Actinomyces turicensis ACS 279 V Col4, a genome-scale metabolic model of Actinomyces turicensis ACS 279 V Col4. It holds 5 reactions and 4 genes.
The model file names no subsystems; reactions are grouped by the subsystem or pathway that their identifiers have in BiGG, VMH, KEGG or MetaCyc, so a group may be only a fragment of its pathway.

1. Malic enzyme (NAD), EC 1.1.1.39
   L-Malate + NAD+ → CO2 + NADH + Pyruvate  (cytosol)
   Genes: WP_006681802.1

2. Malic enzyme (NADP), EC 1.1.1.40
   L-Malate + NADP+ → CO2 + NADPH + Pyruvate  (cytosol)
   Genes: WP_006681802.1

3. Inorganic diphosphatase, EC 3.6.1.1
   H2O + Diphosphate → H+ + 2 Phosphate  (cytosol)
   Genes: WP_006681402.1 or WP_040318497.1

4. Inorganic triphosphatase, EC 3.6.1.25
   H2O + Inorganic triphosphate → H+ + Phosphate + Diphosphate  (cytosol)
   Genes: WP_006681402.1

5. Phosphoenolpyruvate carboxykinase, EC 4.1.1.49
   ATP + Oxaloacetate → ADP + CO2 + Phosphoenolpyruvate  (cytosol)
   Genes: WP_006680307.1

Genes: WP_006681802.1, WP_006681402.1, WP_040318497.1, WP_006680307.1